Lysine biosynthesis in Clostridium thermocellum (strain DSM 1313 / LMG 6656 / LQ8)
Subsystem of Path2Models BMID000000142707, a genome-scale metabolic model of Clostridium thermocellum (strain DSM 1313 / LMG 6656 / LQ8). It holds 15 reactions and 15 genes.
The model assigns no subsystems; reactions are grouped by the KEGG pathway of their KEGG reaction, so a group may be only a fragment of its pathway. Arrows are two-way because the pipeline did not curate directions.

reaction | equation | compartment | EC | gene rule | PMID
MNXR861_i: ATP:L-aspartate 4-phosphotransferase | ATP + L-aspartate(1-) <=> 4-phosphonato-L-aspartic acid(2-) + ADP | intracellular | 2.7.2.4 | Clo1313_0873 | -
MNXR832_i: L-Aspartate-4-semialdehyde:NADP+ oxidoreductase (phosphorylating) | H(+) + 4-phosphonato-L-aspartic acid(2-) + NADPH <=> L-aspartate 4-semialdehyde + NADP(+) + phosphate | intracellular | 1.2.1.11 | Clo1313_1255 | -
MNXR3044_i: L-Homoserine:NAD+ oxidoreductase | H(+) + NADH(2-) + L-aspartate 4-semialdehyde <=> L-homoserine zwitterion + NAD(+) | intracellular | 1.1.1.3 | Clo1313_0872 or Clo1313_1938 | -
MNXR3045_i: L-homoserine:NADP+ oxidoreductase | H(+) + L-aspartate 4-semialdehyde + NADPH <=> L-homoserine zwitterion + NADP(+) | intracellular | 1.1.1.3 | Clo1313_0872 or Clo1313_1938 | -
MNXR1556_i: 2,3,4,5-Tetrahydrodipicolinate:NADP+ oxidoreductase | H(+) + NADPH + (S)-2,3-dihydrodipicolinate <=> (S)-2,3,4,5-tetrahydrodipicolinate(2-) + NADP(+) | intracellular | 1.3.1.26 | Clo1313_1090 or Clo1313_1253 | -
MNXR7282_i: meso-2,6-diaminoheptanedioate:NADP+ oxidoreductase (deaminating) | H2O + NADP(+) + meso-2,6-diaminopimelic acid dizwitterion <=> H(+) + NH4(+) + (S)-2-amino-6-oxopimelate + NADPH | intracellular | 1.4.1.16 | Clo1313_1295 | -
MNXR33992_i: LL-2,6-diaminoheptanedioate:2-oxoglutarate aminotransferase | H(+) + H2O + (S)-2,3,4,5-tetrahydrodipicolinate(2-) + L-glutamate <=> 2-oxoglutarate + (2S,6S)-2,6-diaminopimelic acid dizwitterion | intracellular | 2.6.1.83 | Clo1313_0652 | -
MNXR1432_i: LL-2,6-Diaminoheptanedioate 2-epimerase | (2S,6S)-2,6-diaminopimelic acid dizwitterion <=> meso-2,6-diaminopimelic acid dizwitterion | intracellular | 5.1.1.7 | Clo1313_0651 | -
MNXR1430_i: meso-2,6-diaminoheptanedioate carboxy-lyase (L-lysine-forming) | H(+) + meso-2,6-diaminopimelic acid dizwitterion <=> CO(2) + L-lysinium(1+) | intracellular | 4.1.1.20 | Clo1313_1540 | -
MNXR5186_i: UDP-N-acetylmuramoyl-L-alanyl-D-glutamate:(L)-meso-2,6-diaminoheptanedioate gamma-ligase (ADP-forming) | H(+) + UDP-N-acetylmuramoyl-L-alanyl-D-gamma-glutamyl-meso-2,6-diaminoheptanedioate(4-) + ADP + phosphate <=> ATP + meso-2,6-diaminopimelic acid dizwitterion + UDP-N-acetylmuramoyl-L-alanyl-D-glutamate(4-) | intracellular | 6.3.2.13 | Clo1313_1240 | -
MNXR32377_i: N-Succinyl-L-2,6-diaminoheptanedioate:2-oxoglutarate amino-transferase | L-2-succinylamino-6-oxoheptanedioate(3-) + L-glutamate <=> N-(3-carboxylatopropionyl)-LL-2,6-diaminopimelate(2-) + 2-oxoglutarate | intracellular | 2.6.1.17 | Clo1313_2558 | -
MNXR15595_i: 2,3,4,5-Tetrahydrodipicolinate:NAD+ oxidoreductase | H(+) + NADH(2-) + (S)-2,3-dihydrodipicolinate <=> (S)-2,3,4,5-tetrahydrodipicolinate(2-) + NAD(+) | intracellular | 1.3.1.26 | Clo1313_1090 or Clo1313_1253 | -
MNXR61396_i: L-aspartate-4-semialdehyde hydro-lyase [adding pyruvate and cyclizing; (2S,4S)-4-hydroxy-2,3,4,5-tetrahydrodipicolinate-forming] | pyruvate + L-aspartate 4-semialdehyde <=> H(+) + H2O + (4S)-4-hydroxy-2,3,4,5-tetrahydro-(2S)-dipicolinate | intracellular | 4.3.3.-, 4.3.3.7 | Clo1313_1254 | -
MNXR5251_i: UDP-N-acetylmuramoyl-L-alanyl-D-glutamyl-meso-2,6-diaminoheptanedioate:D-alanyl-D-alanine ligase(ADP-forming) | H(+) + UDP-N-acetylmuramoyl-L-alanyl-D-glutamyl-6-carboxy-L-lysyl-D-alanyl-D-alanine + ADP + phosphate <=> UDP-N-acetylmuramoyl-L-alanyl-D-gamma-glutamyl-meso-2,6-diaminoheptanedioate(4-) + ATP + D-alanyl-D-alanine | intracellular | 6.3.2.10, 6.3.2.15 | Clo1313_1241 | -
MNXR3441_i: 2-Hydroxybutane-1,2,4-tricarboxylate hydro-lyase | H2O + but-1-ene-1,2,4-tricarboxylate <=> (2R)-homocitrate | intracellular | 4.2.1.114, 4.2.1.36, 4.2.1.79 | Clo1313_0709 | -